A KEGG organism pathway
Organism: Aeromonas sp. CU5 (Prokaryotes > Bacteria > other Gammaproteobacteria > Aeromonas) (part 4 of 8)
Derived from the reference map by orthology, which does not show that the pathway is active here.

Reaction sequence 46
(2) alpha-D-Glucose 6-phosphate <=> D-Glucose 1-phosphate. D-Glucose 1-phosphate <=> alpha-D-Glucose 6-phosphate (R00959, EC 5.4.2.2). Catalysed by phosphoglucomutase: CK911_09895.
(3) D-Glucose 1-phosphate <=> UDP-glucose. UTP + D-Glucose 1-phosphate <=> Diphosphate + UDP-glucose (R00289, EC 2.7.7.9). Catalysed by UTP--glucose-1-phosphate uridylyltransferase: galU (CK911_20590).

Reaction sequence 47
(1) Glycine + Lipoylprotein <=> [Protein]-S8-aminomethyldihydrolipoyllysine + CO2 (R03425, EC 1.4.4.2). Catalysed by glycine cleavage system P protein (glycine dehydrogenase): CK911_04605.
(2) [Protein]-S8-aminomethyldihydrolipoyllysine + Tetrahydrofolate <=> Dihydrolipoylprotein + 5,10-Methylenetetrahydrofolate + Ammonia (R04125, EC 2.1.2.10). Catalysed by glycine cleavage system T protein (aminomethyltransferase): gcvT (CK911_04595).
(3) Dihydrolipoylprotein <=> Lipoylprotein. Dihydrolipoylprotein + NAD+ <=> Lipoylprotein + NADH + H+ (R03815, EC 1.8.1.4). Catalysed by dihydrolipoyl dehydrogenase: lpdA.
(4) From the substrate of step 2: Glycine + Tetrahydrofolate <=> Ammonia + 5,10-Methylenetetrahydrofolate. Glycine + Tetrahydrofolate + NAD+ <=> 5,10-Methylenetetrahydrofolate + Ammonia + CO2 + NADH + H+ (R01221, EC 1.4.1.27). Catalysed by glycine cleavage system P protein (glycine dehydrogenase): CK911_04605; dihydrolipoyl dehydrogenase: lpdA; glycine cleavage system T protein (aminomethyltransferase): gcvT; glycine cleavage system H protein: gcvH (CK911_04600).

Reaction sequence 48
(1) D-Galactose <=> alpha-D-Galactose (R10619, EC 5.1.3.3). Catalysed by aldose 1-epimerase: galM (CK911_17865).
(2) alpha-D-Galactose <=> alpha-D-Galactose 1-phosphate. ATP + alpha-D-Galactose <=> ADP + alpha-D-Galactose 1-phosphate (R01092, EC 2.7.1.6). Catalysed by galactokinase: CK911_17870.
(3) alpha-D-Galactose 1-phosphate + UDP-glucose <=> UDP-alpha-D-galactose + D-Glucose 1-phosphate. UDP-glucose + alpha-D-Galactose 1-phosphate <=> D-Glucose 1-phosphate + UDP-alpha-D-galactose (R00955, EC 2.7.7.12). Catalysed by UDPglucose--hexose-1-phosphate uridylyltransferase: CK911_17875.
(4) UDP-alpha-D-galactose <=> UDP-glucose. UDP-glucose <=> UDP-alpha-D-galactose (R00291, EC 5.1.3.2). Catalysed by UDP-glucose 4-epimerase: galE (CK911_13180), galE (CK911_17880).

Reaction sequence 49
(1) Nitrate <=> Nitrite. Nitrite + Acceptor + H2O <=> Nitrate + Reduced acceptor (R00798, EC 1.7.99.-). Catalysed by nitrate reductase (cytochrome): CK911_02775; nitrate reductase (cytochrome), electron transfer subunit: CK911_02790. Alternatively: 2 Ferrocytochrome + Nitrate <=> 2 Ferricytochrome + Nitrite + H2O (R03071, EC 1.9.6.1). Catalysed by nitrate reductase (cytochrome): CK911_02775.
(2) Nitrite <=> Ammonia. Ammonia + 3 NAD+ + 2 H2O <=> Nitrite + 3 NADH + 3 H+ (R00787, EC 1.7.1.15). Catalysed by nitrite reductase (NADH) large subunit: CK911_17820; nitrite reductase (NADH) small subunit: nirD (CK911_17815). Alternatively: Ammonia + 2 H2O + 6 Ferricytochrome c <=> Nitrite + 6 Ferrocytochrome c + 6 H+ (R05712, EC 1.7.2.2). Catalysed by nitrite reductase (cytochrome c-552): nrfA (CK911_07490).

Reaction sequence 50
(1) 3-Methyl-2-oxobutanoic acid + Acetyl-CoA <=> alpha-Isopropylmalate. alpha-Isopropylmalate + CoA <=> Acetyl-CoA + 3-Methyl-2-oxobutanoic acid + H2O (R01213, EC 2.3.3.13). Catalysed by 2-isopropylmalate synthase: CK911_20470.
(2) alpha-Isopropylmalate => (2R,3S)-3-Isopropylmalate. alpha-Isopropylmalate <=> 2-Isopropylmaleate + H2O (R03968, EC 4.2.1.33). Catalysed by 3-isopropylmalate/(R)-2-methylmalate dehydratase large subunit: leuC (CK911_20460); 3-isopropylmalate/(R)-2-methylmalate dehydratase small subunit: leuD (CK911_20455). Then: (2R,3S)-3-Isopropylmalate <=> 2-Isopropylmaleate + H2O (R04001, EC 4.2.1.33). Catalysed by 3-isopropylmalate/(R)-2-methylmalate dehydratase large subunit: leuC; 3-isopropylmalate/(R)-2-methylmalate dehydratase small subunit: leuD.
(3) (2R,3S)-3-Isopropylmalate <=> 4-Methyl-2-oxopentanoate. (2R,3S)-3-Isopropylmalate + NAD+ <=> (2S)-2-Isopropyl-3-oxosuccinate + NADH + H+ (R04426, EC 1.1.1.85). Catalysed by 3-isopropylmalate dehydrogenase: leuB (CK911_20465). Then: 4-Methyl-2-oxopentanoate + CO2 <=> (2S)-2-Isopropyl-3-oxosuccinate (R01652). Non-enzymatic.

Reaction sequence 51 (genes listed for only part of it)
(1) Acetyl-CoA <=> Malonyl-CoA. ATP + Acetyl-CoA + HCO3- <=> ADP + Orthophosphate + Malonyl-CoA (R00742, EC 6.4.1.2). Catalysed by acetyl-CoA carboxylase, biotin carboxylase subunit: accC (CK911_00635); acetyl-CoA carboxylase carboxyl transferase subunit alpha: CK911_01810; acetyl-CoA carboxylase carboxyl transferase subunit beta: CK911_05035; acetyl-CoA carboxylase biotin carboxyl carrier protein: accB (CK911_00640).
(2) Malonyl-CoA <=> Malonyl-[acyl-carrier protein]. Malonyl-CoA + Acyl-carrier protein <=> CoA + Malonyl-[acyl-carrier protein] (R01626, EC 2.3.1.39). Catalysed by [acyl-carrier-protein] S-malonyltransferase: fabD (CK911_06590).
(3) From the substrate of step 1: Acetyl-CoA <=> Acetyl-[acyl-carrier protein]. Reaction R01624. No gene is listed for this step.
(4) Acetyl-[acyl-carrier protein] + Malonyl-[acyl-carrier protein] <=> Acetoacetyl-[acp]. Reaction R04355 (CK911_06155, CK911_06605), as in step 1 of reaction sequence 1.
  Alternative to steps 3-4: Acetyl-CoA + Malonyl-[acyl-carrier protein] <=> Acetoacetyl-[acp]. Acetyl-CoA + Malonyl-[acyl-carrier protein] <=> Acetoacetyl-[acp] + CoA + CO2 (R10707, EC 2.3.1.180). Catalysed by 3-oxoacyl-[acyl-carrier-protein] synthase III: CK911_00355, CK911_06585.

Reaction sequence 52
(1) Pyruvate + Thiamin diphosphate => 2-(alpha-Hydroxyethyl)thiamine diphosphate. Pyruvate + Thiamin diphosphate <=> 2-(alpha-Hydroxyethyl)thiamine diphosphate + CO2 (R00014, EC 1.2.4.1, 2.2.1.6). Catalysed by pyruvate dehydrogenase E1 component: aceE (CK911_14765); acetolactate synthase I/II/III large subunit: CK911_11800, CK911_16320, CK911_20495; acetolactate synthase I/III small subunit: CK911_20500; acetolactate synthase II small subunit: CK911_16315.
(2) 2-(alpha-Hydroxyethyl)thiamine diphosphate + Enzyme N6-(lipoyl)lysine <=> [Dihydrolipoyllysine-residue acetyltransferase] S-acetyldihydrolipoyllysine + Thiamin diphosphate (R03270, EC 1.2.4.1). Catalysed by pyruvate dehydrogenase E1 component: aceE.
(3) [Dihydrolipoyllysine-residue acetyltransferase] S-acetyldihydrolipoyllysine => Acetyl-CoA + Enzyme N6-(dihydrolipoyl)lysine. Acetyl-CoA + Enzyme N6-(dihydrolipoyl)lysine <=> CoA + [Dihydrolipoyllysine-residue acetyltransferase] S-acetyldihydrolipoyllysine (R02569, EC 2.3.1.12). Catalysed by pyruvate dehydrogenase E2 component (dihydrolipoyllysine-residue acetyltransferase): aceF (CK911_14760).
  Alternative to steps 1-3: Pyruvate <=> Acetyl-CoA. Pyruvate + CoA + NAD+ <=> Acetyl-CoA + CO2 + NADH + H+ (R00209, EC 1.2.1.104). Catalysed by pyruvate dehydrogenase E1 component: aceE; dihydrolipoyl dehydrogenase: lpdA; pyruvate dehydrogenase E2 component (dihydrolipoyllysine-residue acetyltransferase): aceF. Alternatively: 2 Reduced ferredoxin + Acetyl-CoA + CO2 + 2 H+ <=> 2 Oxidized ferredoxin + Pyruvate + CoA (R01196, EC 1.2.7.1). Catalysed by pyruvate-ferredoxin/flavodoxin oxidoreductase: nifJ (CK911_10045). Alternatively: Pyruvate + CoA + Oxidized flavodoxin <=> Acetyl-CoA + CO2 + Reduced flavodoxin (R10866, EC 1.2.8.1). Catalysed by pyruvate-ferredoxin/flavodoxin oxidoreductase: nifJ.
(4) Enzyme N6-(dihydrolipoyl)lysine <=> Enzyme N6-(lipoyl)lysine. Reaction R07618 (lpdA), as in step 6 of reaction sequence 4.

Reaction sequence 53
(1) D-Glucose 1-phosphate <=> dTDP-glucose. dTTP + D-Glucose 1-phosphate <=> Diphosphate + dTDP-glucose (R02328, EC 2.7.7.24). Catalysed by glucose-1-phosphate thymidylyltransferase: CK911_10525.
(2) dTDP-glucose <=> dTDP-4-oxo-6-deoxy-D-glucose. dTDP-glucose <=> dTDP-4-oxo-6-deoxy-D-glucose + H2O (R06513, EC 4.2.1.46). Catalysed by dTDP-glucose 4,6-dehydratase: rfbB (CK911_10440), rfbB (CK911_10535).
(3) dTDP-4-oxo-6-deoxy-D-glucose <=> dTDP-4-dehydro-beta-L-rhamnose (R06514, EC 5.1.3.13). Catalysed by dTDP-4-dehydrorhamnose 3,5-epimerase: rfbC (CK911_10430), rfbC (CK911_10520).
(4) dTDP-4-dehydro-beta-L-rhamnose <=> dTDP-L-rhamnose. dTDP-L-rhamnose + NADP+ <=> dTDP-4-dehydro-beta-L-rhamnose + NADPH + H+ (R02777, EC 1.1.1.133). Catalysed by dTDP-4-dehydrorhamnose reductase: CK911_10435, CK911_10470, CK911_10530.

Reaction sequence 54 (genes listed for only part of it)
(1) D-Glucose 1-phosphate <=> UDP-glucose. Reaction R00289 (galU), as in step 3 of reaction sequence 46.
(2) UDP-glucose <=> Amylose. Reaction R00292. No gene is listed for this step.
(3) From the substrate of step 1: D-Glucose 1-phosphate <=> ADP-glucose. ATP + D-Glucose 1-phosphate <=> Diphosphate + ADP-glucose (R00948, EC 2.7.7.27). Catalysed by glucose-1-phosphate adenylyltransferase: glgC (CK911_04270), glgC (CK911_05660), glgC (CK911_19375).
(4) ADP-glucose <=> Amylose. ADP-glucose + Amylose <=> ADP + Amylose (R02421, EC 2.4.1.21). Catalysed by starch synthase: CK911_19370.
(5) Amylose <=> Starch (R02110, EC 2.4.1.18). Catalysed by 1,4-alpha-glucan branching enzyme: CK911_13435.

Reaction sequence 55
(1) Octanoyl-[acp] <=> [Lipoyl-carrier protein E2]-N6-octanoyl-L-lysine. Octanoyl-[acp] + Lipoyl-carrier protein E2 <=> [Lipoyl-carrier protein E2]-N6-octanoyl-L-lysine + Acyl-carrier protein (R12427, EC 2.3.1.181). Catalysed by lipoyl(octanoyl) transferase: CK911_12595.
(2) [Lipoyl-carrier protein E2]-N6-octanoyl-L-lysine <=> Enzyme N6-(dihydrolipoyl)lysine. [Lipoyl-carrier protein E2]-N6-octanoyl-L-lysine + [Fe-S] cluster scaffold protein carrying a [4Fe-4S]2+ cluster + 2 S-Adenosyl-L-methionine + 2 Reduced [2Fe-2S] ferredoxin + 8 H+ <=> Enzyme N6-(dihydrolipoyl)lysine + [Fe-S] cluster scaffold protein + 2 Hydrogen sulfide + 4 Fe2+ + 2 L-Methionine + 2 5'-Deoxyadenosine + 2 Oxidized [2Fe-2S] ferredoxin (R12423, EC 2.8.1.8). Catalysed by lipoyl synthase: lipA (CK911_12600).
(3) From the substrate of step 1: Octanoyl-[acp] <=> [Glycine cleavage system H]-N6-octanoyl-L-lysine. Octanoyl-[acp] + Glycine cleavage system H <=> [Glycine cleavage system H]-N6-octanoyl-L-lysine + Acyl-carrier protein (R12428, EC 2.3.1.181). Catalysed by lipoyl(octanoyl) transferase: CK911_12595.
(4) [Glycine cleavage system H]-N6-octanoyl-L-lysine <=> Dihydrolipoylprotein. [Glycine cleavage system H]-N6-octanoyl-L-lysine + [Fe-S] cluster scaffold protein carrying a [4Fe-4S]2+ cluster + 2 S-Adenosyl-L-methionine + 2 Reduced [2Fe-2S] ferredoxin + 8 H+ <=> Dihydrolipoylprotein + [Fe-S] cluster scaffold protein + 2 Hydrogen sulfide + 4 Fe2+ + 2 L-Methionine + 2 5'-Deoxyadenosine + 2 Oxidized [2Fe-2S] ferredoxin (R12424, EC 2.8.1.8). Catalysed by lipoyl synthase: lipA.

Reaction sequence 56
(1) GMP <=> Guanosine. GMP + H2O <=> Guanosine + Orthophosphate (R01227, EC 3.1.3.5, 3.1.3.-). Catalysed by 5'-nucleotidase: CK911_05300, CK911_11595; 5'-nucleotidase: CK911_04950; 5'/3'-nucleotidase: CK911_12975; 5'-nucleotidase / UDP-sugar diphosphatase: ushA; GMP/IMP 5'-nucleotidase: CK911_19440.
(2) Guanosine <=> Guanine. Guanosine + Orthophosphate <=> Guanine + alpha-D-Ribose 1-phosphate (R02147, EC 2.4.2.1). Catalysed by purine-nucleoside phosphorylase: deoD; purine-nucleoside/S-methyl-5'-thioadenosine phosphorylase / adenosine deaminase: CK911_16040; purine/pyrimidine-nucleoside phosphorylase: CK911_06390.
(3) Guanine <=> Xanthine. Guanine + H2O <=> Xanthine + Ammonia (R01676, EC 3.5.4.3). Catalysed by guanine deaminase: guaD (CK911_06240).
(4) Xanthine <=> Urate. Reaction R02103 (CK911_06250, CK911_06255, CK911_06260), as in step 7 of reaction sequence 29.

Reaction sequence 57
(1) 3-Phospho-D-glycerate <=> 3-Phosphonooxypyruvate. 3-Phospho-D-glycerate + NAD+ <=> 3-Phosphonooxypyruvate + NADH + H+ (R01513, EC 1.1.1.95). Catalysed by D-3-phosphoglycerate dehydrogenase / 2-oxoglutarate reductase: CK911_09680.
(2) 3-Phosphonooxypyruvate <=> O-Phospho-L-serine. O-Phospho-L-serine + 2-Oxoglutarate <=> 3-Phosphonooxypyruvate + L-Glutamate (R04173, EC 2.6.1.52). Catalysed by phosphoserine aminotransferase: CK911_05710.
(3) O-Phospho-L-serine <=> L-Serine. O-Phospho-L-serine + H2O <=> L-Serine + Orthophosphate (R00582, EC 3.1.3.3). Catalysed by phosphoserine phosphatase: serB (CK911_20085).

Reaction sequence 58
(1) Chorismate <=> Prephenate (R01715, EC 5.4.99.5). Catalysed by chorismate mutase / prephenate dehydratase: pheA (CK911_01405); chorismate mutase / prephenate dehydrogenase: tyrA (CK911_04260).
(2) Prephenate <=> Phenylpyruvate. Prephenate <=> Phenylpyruvate + H2O + CO2 (R01373, EC 4.2.1.51). Catalysed by chorismate mutase / prephenate dehydratase: pheA.
(3) Phenylpyruvate <=> L-Phenylalanine. L-Phenylalanine + 2-Oxoglutarate <=> Phenylpyruvate + L-Glutamate (R00694, EC 2.6.1.1, 2.6.1.57). Catalysed by aspartate aminotransferase: CK911_09380; aromatic-amino-acid transaminase: CK911_19595.

Reaction sequence 59
(1) L-Glutamate <=> L-Glutamyl 5-phosphate. ATP + L-Glutamate <=> ADP + L-Glutamyl 5-phosphate (R00239, EC 2.7.2.11). Catalysed by glutamate 5-kinase: CK911_20900.
(2) L-Glutamyl 5-phosphate <=> L-Glutamate 5-semialdehyde. L-Glutamate 5-semialdehyde + Orthophosphate + NADP+ <=> L-Glutamyl 5-phosphate + NADPH + H+ (R03313, EC 1.2.1.41). Catalysed by glutamate-5-semialdehyde dehydrogenase: CK911_20905.
(3) L-Glutamate 5-semialdehyde <=> (S)-1-Pyrroline-5-carboxylate. L-Glutamate 5-semialdehyde <=> (S)-1-Pyrroline-5-carboxylate + H2O (R03314). Non-enzymatic.
(4) (S)-1-Pyrroline-5-carboxylate <=> L-Proline. L-Proline + NADP+ <=> (S)-1-Pyrroline-5-carboxylate + NADPH + H+ (R01251, EC 1.5.1.2). Catalysed by pyrroline-5-carboxylate reductase: CK911_19740.

Reaction sequence 60
(1) Phosphatidate <=> CDP-diacylglycerol. CTP + Phosphatidate <=> Diphosphate + CDP-diacylglycerol (R01799, EC 2.7.7.41). Catalysed by phosphatidate cytidylyltransferase: CK911_01755.
(2) CDP-diacylglycerol <=> Phosphatidylserine. CDP-diacylglycerol + L-Serine <=> CMP + Phosphatidylserine (R01800, EC 2.7.8.8). Catalysed by CDP-diacylglycerol---serine O-phosphatidyltransferase: pssA (CK911_18145).
(3) Phosphatidylserine <=> Phosphatidylethanolamine. Phosphatidylserine <=> Phosphatidylethanolamine + CO2 (R02055, EC 4.1.1.65). Catalysed by phosphatidylserine decarboxylase: psd (CK911_20925).

Reaction sequence 61
(1) Carbamoyl phosphate + L-Ornithine <=> L-Citrulline. Carbamoyl phosphate + L-Ornithine <=> Orthophosphate + L-Citrulline (R01398, EC 2.1.3.3). Catalysed by ornithine carbamoyltransferase: CK911_14640, argF (CK911_16055).
(2) L-Citrulline + L-Aspartate <=> N-(L-Arginino)succinate. ATP + L-Citrulline + L-Aspartate <=> AMP + Diphosphate + N-(L-Arginino)succinate (R01954, EC 6.3.4.5). Catalysed by argininosuccinate synthase: CK911_14645.
(3) N-(L-Arginino)succinate <=> L-Arginine + Fumarate. N-(L-Arginino)succinate <=> Fumarate + L-Arginine (R01086, EC 4.3.2.1). Catalysed by argininosuccinate lyase: CK911_14650.

Reaction sequence 62
(1) L-Serine <=> O-Acetyl-L-serine. L-Serine + Acetyl-CoA <=> O-Acetyl-L-serine + CoA (R00586, EC 2.3.1.30). Catalysed by serine O-acetyltransferase: CK911_16515.
(2) O-Acetyl-L-serine + Hydrogen sulfide <=> L-Cysteine. O-Acetyl-L-serine + Hydrogen sulfide <=> L-Cysteine + Acetate (R00897, EC 2.5.1.47). Catalysed by cysteine synthase: cysK (CK911_11140).

Reaction sequence 63
(1) L-Glutamate <=> gamma-L-Glutamyl-L-cysteine. ATP + L-Glutamate + L-Cysteine <=> ADP + Orthophosphate + gamma-L-Glutamyl-L-cysteine (R00894, EC 6.3.2.2). Catalysed by glutamate---cysteine ligase: CK911_20190.
(2) gamma-L-Glutamyl-L-cysteine <=> Glutathione. ATP + gamma-L-Glutamyl-L-cysteine + Glycine <=> ADP + Orthophosphate + Glutathione (R00497, EC 6.3.2.3). Catalysed by glutathione synthase: CK911_11865.

Reaction sequence 64
(1) Acetyl-CoA <=> Acetyl phosphate. Acetyl-CoA + Orthophosphate <=> CoA + Acetyl phosphate (R00230, EC 2.3.1.8). Catalysed by phosphate acetyltransferase: CK911_20600.
(2) Acetyl phosphate <=> Acetate. ATP + Acetate <=> ADP + Acetyl phosphate (R00315, EC 2.7.2.1). Catalysed by acetate kinase: CK911_13020, CK911_20605.

Reaction sequence 65
(1) Starch <=> D-Glucose 1-phosphate. Starch + Orthophosphate <=> Amylose + D-Glucose 1-phosphate (R02111, EC 2.4.1.1). Catalysed by glycogen phosphorylase: CK911_08320; 4-alpha-glucanotransferase: CK911_13430; pullulanase: CK911_19650.
(2) D-Glucose 1-phosphate <=> D-Glucose 6-phosphate (R08639, EC 5.4.2.2). Catalysed by phosphoglucomutase: CK911_09895.

Reaction sequence 66
(1) L-Proline <=> (S)-1-Pyrroline-5-carboxylate. L-Proline + Quinone <=> (S)-1-Pyrroline-5-carboxylate + Hydroquinone (R01253, EC 1.5.5.2). Catalysed by RHH-type transcriptional regulator, proline utilization regulon repressor / proline dehydrogenase / delta 1-pyrroline-5-carboxylate dehydrogenase: CK911_00010.
(2) (S)-1-Pyrroline-5-carboxylate <=> L-Glutamate 5-semialdehyde. L-Glutamate 5-semialdehyde <=> (S)-1-Pyrroline-5-carboxylate + H2O (R03314). Non-enzymatic.
(3) L-Glutamate 5-semialdehyde <=> L-Glutamate. L-Glutamate 5-semialdehyde + NADP+ + H2O <=> L-Glutamate + NADPH + H+ (R13148, EC 1.2.1.88). Catalysed by RHH-type transcriptional regulator, proline utilization regulon repressor / proline dehydrogenase / delta 1-pyrroline-5-carboxylate dehydrogenase: CK911_00010.

Reaction sequence 67
(1) UDP-glucose <=> UDP-glucuronate. UDP-glucose + H2O + 2 NAD+ <=> UDP-glucuronate + 2 NADH + 2 H+ (R00286, EC 1.1.1.22). Catalysed by UDPglucose 6-dehydrogenase: CK911_00505.
(2) UDP-glucuronate <=> UDP-D-galacturonate (R01385, EC 5.1.3.6). Catalysed by UDP-glucuronate 4-epimerase: CK911_00500.

Reaction sequence 68 (genes listed for only part of it)
(1) Acetyl-CoA <=> Pyruvate. Reaction R01196 (nifJ), as in the alternative to steps 1-3 of reaction sequence 52. Alternatively: Reaction R10866 (nifJ), as in the alternative to steps 1-3 of reaction sequence 52.
(2) Pyruvate <=> Phosphoenolpyruvate. ATP + Pyruvate + H2O <=> AMP + Phosphoenolpyruvate + Orthophosphate (R00199, EC 2.7.9.2). Catalysed by pyruvate, water dikinase: CK911_04750.
(3) Phosphoenolpyruvate <=> Oxaloacetate. Orthophosphate + Oxaloacetate <=> H2O + Phosphoenolpyruvate + CO2 (R00345, EC 4.1.1.31). Catalysed by phosphoenolpyruvate carboxylase: CK911_14620.
(4) Oxaloacetate <=> (S)-Malate. Reaction R00342 (CK911_19830), as in step 10 of reaction sequence 4.
(5) (S)-Malate <=> Fumarate. Reaction R01082 (CK911_06000), as in step 9 of reaction sequence 4.
(6) Fumarate <=> Succinate. Reaction R02164 (CK911_05795, sdhB, CK911_05785, sdhD, CK911_12145, CK911_12150, CK911_12155, CK911_12160), as in step 8 of reaction sequence 4.
(7) Succinate <=> Succinyl-CoA. Reaction R00405 (CK911_05820, CK911_05815), as in step 7 of reaction sequence 4.
(8) Succinyl-CoA <=> 2-Oxoglutarate. Reaction R01197. No gene is listed for this step.
(9) 2-Oxoglutarate <=> Isocitrate. Reaction R00267 (CK911_03920), as in step 3 of reaction sequence 4.
(10) Isocitrate <=> cis-Aconitate. Reaction R01900 (acnB), as in step 2 of reaction sequence 4.
(11) cis-Aconitate <=> Citrate. Reaction R01325 (acnB), as in step 2 of reaction sequence 4.
(12) Citrate <=> (3S)-Citryl-CoA. Reaction R01322. No gene is listed for this step.
(13) (3S)-Citryl-CoA <=> Oxaloacetate + Acetyl-CoA. Reaction R00354. No gene is listed for this step.

Reaction sequence 69 (genes listed for only part of it)
(1) CO2 + D-Ribulose 1,5-bisphosphate <=> 3-Phospho-D-glycerate. Reaction R00024. No gene is listed for this step.
(2) 3-Phospho-D-glycerate <=> 3-Phospho-D-glyceroyl phosphate. Reaction R01512 (pgk), as in step 7 of reaction sequence 7.
(3) 3-Phospho-D-glyceroyl phosphate <=> D-Glyceraldehyde 3-phosphate. Reaction R01061 (gap), as in step 6 of reaction sequence 7.
(4) D-Glyceraldehyde 3-phosphate <=> Glycerone phosphate. Reaction R01015 (CK911_00250, CK911_06410), as in step 5 of reaction sequence 7.
(5) D-Glyceraldehyde 3-phosphate + Glycerone phosphate <=> D-Fructose 1,6-bisphosphate. Reaction R01068 (CK911_00040), as in step 4 of reaction sequence 7.
(6) D-Fructose 1,6-bisphosphate <=> D-Fructose 6-phosphate. Reaction R00762 (glpX, CK911_08170), as in step 8 of reaction sequence 18.
(7) D-Fructose 6-phosphate + D-Glyceraldehyde 3-phosphate <=> D-Erythrose 4-phosphate + D-Xylulose 5-phosphate. Reaction R01067 (tkt), as in step 1 of reaction sequence 44.
(8) D-Erythrose 4-phosphate + Glycerone phosphate <=> Sedoheptulose 1,7-bisphosphate. Sedoheptulose 1,7-bisphosphate <=> Glycerone phosphate + D-Erythrose 4-phosphate (R01829, EC 4.1.2.13). Catalysed by fructose-bisphosphate aldolase, class II: CK911_00040.
(9) From the product of step 7: D-Erythrose 4-phosphate + D-Fructose 6-phosphate <=> Sedoheptulose 7-phosphate + D-Glyceraldehyde 3-phosphate. Reaction R08575 (tal), as in step 2 of reaction sequence 44.
(10) From the product of step 8: Sedoheptulose 1,7-bisphosphate <=> Sedoheptulose 7-phosphate. Reaction R01845. No gene is listed for this step.
(11) Sedoheptulose 7-phosphate + D-Glyceraldehyde 3-phosphate <=> D-Ribose 5-phosphate + D-Xylulose 5-phosphate. Reaction R01641 (tkt), as in step 3 of reaction sequence 44.
(12) D-Ribose 5-phosphate <=> D-Ribulose 5-phosphate. Reaction R01056. No gene is listed for this step.
(13) From the product of step 11: D-Xylulose 5-phosphate <=> D-Ribulose 5-phosphate. Reaction R01529 (CK911_12025), as in step 4 of reaction sequence 44.
(14) D-Ribulose 5-phosphate <=> D-Ribulose 1,5-bisphosphate. ATP + D-Ribulose 5-phosphate <=> ADP + D-Ribulose 1,5-bisphosphate (R01523, EC 2.7.1.19). Catalysed by phosphoribulokinase: CK911_12320.

Reaction sequence 70 (genes listed for only part of it)
(1) 5-Phospho-alpha-D-ribose 1-diphosphate <=> 1-(5-Phospho-D-ribosyl)-ATP. 1-(5-Phospho-D-ribosyl)-ATP + Diphosphate <=> ATP + 5-Phospho-alpha-D-ribose 1-diphosphate (R01071, EC 2.4.2.17). Catalysed by ATP phosphoribosyltransferase: CK911_06490.
(2) 1-(5-Phospho-D-ribosyl)-ATP <=> Phosphoribosyl-AMP. 1-(5-Phospho-D-ribosyl)-ATP + H2O <=> Phosphoribosyl-AMP + Diphosphate (R04035, EC 3.6.1.31). Catalysed by phosphoribosyl-AMP cyclohydrolase / phosphoribosyl-ATP pyrophosphohydrolase: CK911_06455.
(3) Phosphoribosyl-AMP <=> 5-(5-Phospho-D-ribosylaminoformimino)-1-(5-phosphoribosyl)-imidazole-4-carboxamide. Phosphoribosyl-AMP + H2O <=> 5-(5-Phospho-D-ribosylaminoformimino)-1-(5-phosphoribosyl)-imidazole-4-carboxamide (R04037, EC 3.5.4.19). Catalysed by phosphoribosyl-AMP cyclohydrolase / phosphoribosyl-ATP pyrophosphohydrolase: CK911_06455.
(4) 5-(5-Phospho-D-ribosylaminoformimino)-1-(5-phosphoribosyl)-imidazole-4-carboxamide <=> N-(5'-Phospho-D-1'-ribulosylformimino)-5-amino-1-(5''-phospho-D-ribosyl)-4-imidazolecarboxamide (R04640, EC 5.3.1.16). Catalysed by phosphoribosylformimino-5-aminoimidazole carboxamide ribotide isomerase: hisA (CK911_06465).
(5) N-(5'-Phospho-D-1'-ribulosylformimino)-5-amino-1-(5''-phospho-D-ribosyl)-4-imidazolecarboxamide <=> D-erythro-1-(Imidazol-4-yl)glycerol 3-phosphate. N-(5'-Phospho-D-1'-ribulosylformimino)-5-amino-1-(5''-phospho-D-ribosyl)-4-imidazolecarboxamide + L-Glutamine <=> D-erythro-1-(Imidazol-4-yl)glycerol 3-phosphate + 1-(5'-Phosphoribosyl)-5-amino-4-imidazolecarboxamide + L-Glutamate (R04558, EC 4.3.2.10). Catalysed by imidazole glycerol-phosphate synthase subunit HisF: hisF (CK911_06460); imidazole glycerol-phosphate synthase subunit HisH: hisH (CK911_06470).
(6) D-erythro-1-(Imidazol-4-yl)glycerol 3-phosphate <=> 3-(Imidazol-4-yl)-2-oxopropyl phosphate. D-erythro-1-(Imidazol-4-yl)glycerol 3-phosphate <=> 3-(Imidazol-4-yl)-2-oxopropyl phosphate + H2O (R03457, EC 4.2.1.19). Catalysed by imidazoleglycerol-phosphate dehydratase / histidinol-phosphatase: CK911_06475.
(7) 3-(Imidazol-4-yl)-2-oxopropyl phosphate <=> L-Histidinol phosphate. Reaction R03243. No gene is listed for this step.
(8) L-Histidinol phosphate <=> L-Histidinol. L-Histidinol phosphate + H2O <=> L-Histidinol + Orthophosphate (R03013, EC 3.1.3.15). Catalysed by imidazoleglycerol-phosphate dehydratase / histidinol-phosphatase: CK911_06475; histidinol-phosphatase: CK911_18625.
(9) L-Histidinol <=> L-Histidinal. L-Histidinol + NAD+ <=> L-Histidinal + NADH + H+ (R03012, EC 1.1.1.23). Catalysed by histidinol dehydrogenase: hisD (CK911_06485).
(10) L-Histidinal <=> L-Histidine. L-Histidinal + H2O + NAD+ <=> L-Histidine + NADH + H+ (R01163, EC 1.1.1.23). Catalysed by histidinol dehydrogenase: hisD.

Reaction sequence 71 (genes listed for only part of it)
(1) Malonyl-[acyl-carrier protein] <=> Malonyl-[acp] methyl ester. S-Adenosyl-L-methionine + Malonyl-[acyl-carrier protein] <=> S-Adenosyl-L-homocysteine + Malonyl-[acp] methyl ester (R09543, EC 2.1.1.197). Catalysed by malonyl-CoA O-methyltransferase: bioC (CK911_10080).
(2) Malonyl-[acp] methyl ester <=> 3-Ketoglutaryl-[acp] methyl ester. Malonyl-[acp] methyl ester + Malonyl-[acyl-carrier protein] <=> 3-Ketoglutaryl-[acp] methyl ester + CO2 + Acyl-carrier protein (R10115, EC 2.3.1.179, 2.3.1.41). Catalysed by 3-oxoacyl-[acyl-carrier-protein] synthase I: CK911_06155; 3-oxoacyl-[acyl-carrier-protein] synthase II: CK911_06605.
(3) 3-Ketoglutaryl-[acp] methyl ester <=> 3-Hydroxyglutaryl-[acp] methyl ester. 3-Ketoglutaryl-[acp] methyl ester + NADPH + H+ <=> 3-Hydroxyglutaryl-[acp] methyl ester + NADP+ (R10116, EC 1.1.1.100). Catalysed by 3-oxoacyl-[acyl-carrier protein] reductase: fabG.
(4) 3-Hydroxyglutaryl-[acp] methyl ester <=> Enoylglutaryl-[acp] methyl ester. 3-Hydroxyglutaryl-[acp] methyl ester <=> Enoylglutaryl-[acp] methyl ester + H2O (R10117, EC 4.2.1.59). Catalysed by 3-hydroxyacyl-[acyl-carrier-protein] dehydratase: fabZ.
(5) Enoylglutaryl-[acp] methyl ester <=> Glutaryl-[acp] methyl ester. Reaction R10118. No gene is listed for this step.
(6) Glutaryl-[acp] methyl ester <=> 3-Ketopimeloyl-[acp] methyl ester. Glutaryl-[acp] methyl ester + Malonyl-[acyl-carrier protein] <=> 3-Ketopimeloyl-[acp] methyl ester + CO2 + Acyl-carrier protein (R10119, EC 2.3.1.179, 2.3.1.41). Catalysed by 3-oxoacyl-[acyl-carrier-protein] synthase I: CK911_06155; 3-oxoacyl-[acyl-carrier-protein] synthase II: CK911_06605.
(7) 3-Ketopimeloyl-[acp] methyl ester <=> 3-Hydroxypimeloyl-[acp] methyl ester. 3-Ketopimeloyl-[acp] methyl ester + NADPH + H+ <=> 3-Hydroxypimeloyl-[acp] methyl ester + NADP+ (R10120, EC 1.1.1.100). Catalysed by 3-oxoacyl-[acyl-carrier protein] reductase: fabG.
(8) 3-Hydroxypimeloyl-[acp] methyl ester <=> Enoylpimeloyl-[acp] methyl ester. 3-Hydroxypimeloyl-[acp] methyl ester <=> Enoylpimeloyl-[acp] methyl ester + H2O (R10121, EC 4.2.1.59). Catalysed by 3-hydroxyacyl-[acyl-carrier-protein] dehydratase: fabZ.
(9) Enoylpimeloyl-[acp] methyl ester <=> Pimeloyl-[acyl-carrier protein] methyl ester. Reaction R10122. No gene is listed for this step.
(10) Pimeloyl-[acyl-carrier protein] methyl ester <=> Pimeloyl-[acyl-carrier protein]. Pimeloyl-[acyl-carrier protein] methyl ester + H2O <=> Pimeloyl-[acyl-carrier protein] + Methanol (R09725, EC 3.1.1.85). Catalysed by pimeloyl-[acyl-carrier protein] methyl ester esterase: bioH (CK911_18290).

Reaction sequence 72 (genes listed for only part of it)
(1) D-Glyceraldehyde 3-phosphate + Pyruvate <=> 1-Deoxy-D-xylulose 5-phosphate. Pyruvate + D-Glyceraldehyde 3-phosphate <=> 1-Deoxy-D-xylulose 5-phosphate + CO2 (R05636, EC 2.2.1.7). Catalysed by 1-deoxy-D-xylulose-5-phosphate synthase: CK911_00190.
(2) 1-Deoxy-D-xylulose 5-phosphate <=> 2-C-Methyl-D-erythritol 4-phosphate. 2-C-Methyl-D-erythritol 4-phosphate + NADP+ <=> 1-Deoxy-D-xylulose 5-phosphate + NADPH + H+ (R05688, EC 1.1.1.267). Catalysed by 1-deoxy-D-xylulose-5-phosphate reductoisomerase: CK911_01760.
(3) 2-C-Methyl-D-erythritol 4-phosphate <=> 4-(Cytidine 5'-diphospho)-2-C-methyl-D-erythritol. 2-C-Methyl-D-erythritol 4-phosphate + CTP <=> 4-(Cytidine 5'-diphospho)-2-C-methyl-D-erythritol + Diphosphate (R05633, EC 2.7.7.60). Catalysed by 2-C-methyl-D-erythritol 4-phosphate cytidylyltransferase: CK911_12990.
(4) 4-(Cytidine 5'-diphospho)-2-C-methyl-D-erythritol <=> 2-Phospho-4-(cytidine 5'-diphospho)-2-C-methyl-D-erythritol. Reaction R05634. No gene is listed for this step.
(5) 2-Phospho-4-(cytidine 5'-diphospho)-2-C-methyl-D-erythritol <=> 2-C-Methyl-D-erythritol 2,4-cyclodiphosphate. 2-Phospho-4-(cytidine 5'-diphospho)-2-C-methyl-D-erythritol <=> 2-C-Methyl-D-erythritol 2,4-cyclodiphosphate + CMP (R05637, EC 4.6.1.12). Catalysed by 2-C-methyl-D-erythritol 2,4-cyclodiphosphate synthase: CK911_12985.
(6) 2-C-Methyl-D-erythritol 2,4-cyclodiphosphate <=> 1-Hydroxy-2-methyl-2-butenyl 4-diphosphate. 2-C-Methyl-D-erythritol 2,4-cyclodiphosphate + 2 Reduced ferredoxin <=> 1-Hydroxy-2-methyl-2-butenyl 4-diphosphate + H2O + 2 Oxidized ferredoxin (R08689, EC 1.17.7.1). Catalysed by (E)-4-hydroxy-3-methylbut-2-enyl-diphosphate synthase: CK911_08970. Alternatively: 1-Hydroxy-2-methyl-2-butenyl 4-diphosphate + H2O + Oxidized flavodoxin <=> 2-C-Methyl-D-erythritol 2,4-cyclodiphosphate + Reduced flavodoxin (R10859, EC 1.17.7.3). Catalysed by (E)-4-hydroxy-3-methylbut-2-enyl-diphosphate synthase: CK911_08970.
(7) 1-Hydroxy-2-methyl-2-butenyl 4-diphosphate <=> Isopentenyl diphosphate. 1-Hydroxy-2-methyl-2-butenyl 4-diphosphate + 2 Reduced ferredoxin + 2 H+ <=> Isopentenyl diphosphate + 2 Oxidized ferredoxin + H2O (R05884, EC 1.17.7.4). Catalysed by 4-hydroxy-3-methylbut-2-en-1-yl diphosphate reductase: CK911_19965.
(8) Isopentenyl diphosphate <=> Dimethylallyl diphosphate. Reaction R01123. No gene is listed for this step.

Reaction sequence 73 (genes listed for only part of it)
(1) GTP <=> Formamidopyrimidine nucleoside triphosphate. Reaction R00428 (CK911_02875), as in step 1 of reaction sequence 3.
(2) Formamidopyrimidine nucleoside triphosphate <=> 2,5-Diaminopyrimidine nucleoside triphosphate. Reaction R05046 (CK911_02875), as in step 2 of reaction sequence 3.
(3) 2,5-Diaminopyrimidine nucleoside triphosphate <=> 2,5-Diamino-6-(5'-triphosphoryl-3',4'-trihydroxy-2'-oxopentyl)-amino-4-oxopyrimidine. Reaction R05048 (CK911_02875), as in step 3 of reaction sequence 3.
(4) 2,5-Diamino-6-(5'-triphosphoryl-3',4'-trihydroxy-2'-oxopentyl)-amino-4-oxopyrimidine <=> 7,8-Dihydroneopterin 3'-triphosphate. Reaction R04639 (CK911_02875), as in step 4 of reaction sequence 3.
(5) 7,8-Dihydroneopterin 3'-triphosphate <=> 6-Carboxy-5,6,7,8-tetrahydropterin. Reaction R09959. No gene is listed for this step.
(6) 6-Carboxy-5,6,7,8-tetrahydropterin <=> 7-Carboxy-7-carbaguanine. 6-Carboxy-5,6,7,8-tetrahydropterin <=> 7-Carboxy-7-carbaguanine + Ammonia (R10002, EC 4.3.99.3). Catalysed by 7-carboxy-7-deazaguanine synthase: CK911_08625.
(7) 7-Carboxy-7-carbaguanine <=> 7-Cyano-7-carbaguanine. 2 ATP + Ammonia + 7-Carboxy-7-carbaguanine <=> 2 AMP + 2 Diphosphate + 7-Cyano-7-carbaguanine (R09978, EC 6.3.4.20). Catalysed by 7-cyano-7-deazaguanine synthase: CK911_08630.

This pathway is Metabolic pathways - Aeromonas sp. CU5.
KEGG pathway aem01100
